AGORA2 Corynebacterium kroppenstedtii DSM 44385: Tyrosine metabolism
Organism: Corynebacterium kroppenstedtii DSM 44385
5 reactions and 7 genes.

1. 5 carboxy 2 oxohept 3 enedioate decarboxylation (5C2O3EDDC), EC 4.1.1.68
   5-Carboxy-2-oxohept-3-enedioate + H+ => 2-Hydroxyhepta-2-4-dienedioate + CO2  (cytosol)
   Genes: g.2752.peg.1214

2. Arogenate dehydrogenase (NAD+) (L_AROND), EC 1.3.1.43
   L-Arogenate + NAD+ <=> CO2 + NADH + L-tyrosine  (cytosol)
   Genes: 645127.4.207_22.peg

3. Arogenate dehydrogenase (NADP+) (L_ARONR), EC 1.3.1.78
   L-Arogenate + NADP+ <=> CO2 + NADPH + L-tyrosine  (cytosol)
   Genes: g.2752.peg.1207

4. Tyrosine Transaminase (TYRTA), EC 2.6.1.1, 2.6.1.5, 2.6.1.57, 2.6.1.9
   2-Oxoglutarate + L-tyrosine <=> 3-(4-hydroxyphenyl)pyruvate + L-glutamate  (cytosol)
   Genes: 645127.4.202_17.peg or 645127.4.280_21.peg or 645127.4.815_20.peg

5. 4-Hydroxyphenylpyruvate:Oxygen Oxidoreductase (34HPPOR), EC 1.13.11.27
   3-(4-hydroxyphenyl)pyruvate + O2 => CO2 + homogentisate  (cytosol)
   Genes: g.2752.peg.501 or g.2752.peg.501